CAG-269_sp904419495 (ParkinsonLab/Chicken_microbiome): 4-hydroxyacetophenone degradation
Organism: an organism or community that the file does not name
4 reactions and 1 gene.

1. 4-Hydroxymuconic-semialdehyde:NAD+ oxidoreductase (rxn03551_c0), EC 1.2.1.61
   H2O + NAD + 4-Hydroxymuconic semialdehyde => 2 H+ + NADH + Maleylacetate  (cytosol)
   Genes: k141_285_1453_29

2. 3-oxoadipate:NAD+ oxidoreductase (rxn02141_c0), EC 1.3.1.32
   H+ + NADH + Maleylacetate => NAD + 3-Oxoadipate  (cytosol)
   Genes: k141_285_1453_29

3. 3-oxoadipate:NADP+ oxidoreductase (rxn02142_c0), EC 1.3.1.32
   H+ + NADPH + Maleylacetate => NADP + 3-Oxoadipate  (cytosol)
   Genes: k141_285_1453_29

4. maleylacetate reductase (rxn16086_c0), EC 1.3.1.32
   H+ + NADH + 5-Methylmaleylacetate => NAD + 2-Methyl-3-oxoadipate  (cytosol)
   Genes: k141_285_1453_29